GCF_900116735.1 (pascalaldo/bigg_models_data): Pentose phosphate pathway
Organism: an organism or community that the file does not name
14 reactions and 37 genes.
The model file names no subsystems; reactions are grouped by the subsystem or pathway that their identifiers have in BiGG, VMH, KEGG or MetaCyc, so a group may be only a fragment of its pathway.

- D-Glucose 6-phosphate + NADP+ <-> 6-phospho-D-glucono-1,5-lactone + H+ + NADPH in the cytosol. Glucose 6-phosphate dehydrogenase (EC 1.1.1.363, 1.1.1.49), encoded by CLOINNGCF_900116735_10270. Rhea 15841, 15842; KEGG R00835; MetaNetX MNXR99907.
- 6-phospho-D-glucono-1,5-lactone + H2O -> 6-Phospho-D-gluconate + H+ in the cytosol. 6-phosphogluconolactonase (EC 3.1.1.31), encoded by CLOINNGCF_900116735_01760 or CLOINNGCF_900116735_10260. Rhea 12556, 12557; KEGG R02035; MetaNetX MNXR102539.
- 6-Phospho-D-gluconate -> 2-Dehydro-3-deoxy-D-gluconate 6-phosphate + H2O in the cytosol. 6-phosphogluconate dehydratase (EC 4.2.1.12), encoded by CLOINNGCF_900116735_13160. Rhea 17277, 17278; KEGG R02036; MetaNetX MNXR97898.
- 2-Dehydro-3-deoxy-D-gluconate 6-phosphate -> Glyceraldehyde 3-phosphate + Pyruvate in the cytosol. 2-dehydro-3-deoxy-phosphogluconate aldolase (EC 4.1.2.14, 4.1.2.55), encoded by CLOINNGCF_900116735_05370 or CLOINNGCF_900116735_16805 or CLOINNGCF_900116735_20145 or CLOINNGCF_900116735_20245. Rhea 17089, 17090; KEGG R05605; MetaNetX MNXR97897.
- Glyceraldehyde 3-phosphate + Sedoheptulose 7-phosphate <-> D-Erythrose 4-phosphate + D-Fructose 6-phosphate in the cytosol. Transaldolase (EC 2.2.1.2), encoded by CLOINNGCF_900116735_07640 or CLOINNGCF_900116735_09270 or CLOINNGCF_900116735_18135. Rhea 17053, 17054; KEGG R01827; MetaNetX MNXR104715.
- Sedoheptulose 1,7-bisphosphate <-> Dihydroxyacetone phosphate + D-Erythrose 4-phosphate in the cytosol. Sedoheptulose 1,7-bisphosphate D-glyceraldehyde-3-phosphate-lyase (EC 4.1.2.13), encoded by CLOINNGCF_900116735_06080 or CLOINNGCF_900116735_06515 or CLOINNGCF_900116735_08405 or CLOINNGCF_900116735_20210 or CLOINNGCF_900116735_20525 or CLOINNGCF_900116735_20580. Rhea 30167, 30168; KEGG R01829; MetaNetX MNXR99461.
- D-Erythrose 4-phosphate + D-Xylulose 5-phosphate <-> D-Fructose 6-phosphate + Glyceraldehyde 3-phosphate in the cytosol. Transketolase (EC 2.2.1.1), encoded by CLOINNGCF_900116735_01865 or CLOINNGCF_900116735_01870 or CLOINNGCF_900116735_07345 or CLOINNGCF_900116735_07350 or (CLOINNGCF_900116735_01865 and CLOINNGCF_900116735_01870). Rhea 27626, 27627; KEGG R01830; MetaNetX MNXR104869.
- Alpha-D-Ribose 5-phosphate + D-Xylulose 5-phosphate <-> Glyceraldehyde 3-phosphate + Sedoheptulose 7-phosphate in the cytosol. Transketolase (EC 2.2.1.1), encoded by CLOINNGCF_900116735_01865 or CLOINNGCF_900116735_01870 or CLOINNGCF_900116735_07345 or CLOINNGCF_900116735_07350 or (CLOINNGCF_900116735_01865 and CLOINNGCF_900116735_01870). MetaNetX MNXR104868.
- ATP + Sedoheptulose 7-phosphate -> ADP + H+ + Sedoheptulose 1,7-bisphosphate in the cytosol. Phosphofructokinase (s7p) (EC 2.7.1.11), encoded by CLOINNGCF_900116735_02735 or CLOINNGCF_900116735_13460. Rhea 31443, 31444; KEGG R01843; MetaNetX MNXR102510.
- 6-Phospho-D-gluconate + NADP+ -> CO2 + NADPH + D-Ribulose 5-phosphate in the cytosol. Phosphogluconate dehydrogenase (EC 1.1.1.351, 1.1.1.44), encoded by CLOINNGCF_900116735_10265 or CLOINNGCF_900116735_16835 or CLOINNGCF_900116735_17520. Rhea 10116, 10117; KEGG R01528; MetaNetX MNXR100389.
- D-Ribulose 5-phosphate <-> D-Xylulose 5-phosphate in the cytosol. Ribulose 5-phosphate 3-epimerase (EC 5.1.3.1), encoded by CLOINNGCF_900116735_03685 or CLOINNGCF_900116735_06295 or CLOINNGCF_900116735_06570 or CLOINNGCF_900116735_16910 or CLOINNGCF_900116735_20300. Rhea 13677, 13678; KEGG R01529; MetaNetX MNXR104083.
- Alpha-D-Ribose 5-phosphate <-> D-Ribulose 5-phosphate in the cytosol. Ribose-5-phosphate isomerase (EC 5.3.1.6), encoded by CLOINNGCF_900116735_04395 or CLOINNGCF_900116735_06970 or CLOINNGCF_900116735_10275 or CLOINNGCF_900116735_14340 or CLOINNGCF_900116735_18970. MetaNetX MNXR104084.
- D-Glucose 6-phosphate <-> Beta D glucose 6 phosphate in the cytosol. Glucose 6 phosphate isomerase (EC 5.1.3.15, 5.3.1.9), encoded by CLOINNGCF_900116735_03870. MetaNetX MNXR99909.
- Beta D glucose 6 phosphate + NADP+ -> 6-phospho-D-glucono-1,5-lactone + H+ + NADPH in the cytosol. Beta-D-Glucose-6-phosphate NADP+ 1-oxoreductase (EC 1.1.1.363, 1.1.1.49), encoded by CLOINNGCF_900116735_10270. KEGG R02736; MetaNetX MNXR99903.